# Flagellar assembly - Bacillus anthracis SVA11
KEGG pathway bans02040
Organism: Bacillus anthracis SVA11 (Prokaryotes > Bacteria > Bacilli > Bacillus)
Genes are placed on KEGG's reference pathway by orthology. The organism may not use every step.
Class: Cellular Processes > Cell motility

Genes:
- BAPAT_1593: Flagellar hook-basal body complex [K02408]
- BAPAT_1594: Flagellar M-ring protein fliF [K02409]
- BAPAT_1596: flagellar motor switch protein FliG [K02410]
- BAPAT_1597: flagellar assembly protein H [K02411]
- BAPAT_1598: Flagellum-specific ATP synthase [K02412; EC 7.4.2.8]
- BAPAT_1625: Flagellar motor switch protein [K02416]
- BAPAT_1577: CheC, inhibitor of MCP methylation [K02417]
- BAPAT_1627: Flagellar motor switch protein FliN [K02417]
- BAPAT_1629: Flagellar biosynthetic protein FliP [K02419]
- BAPAT_1630: Flagellar biosynthesis protein fliQ [K02420]
- BAPAT_1631: Type III secretion system inner membrane R protein [K02421]
- BAPAT_1633: Flagellar biosynthesis protein FlhA [K02400]
- BAPAT_1632: Flagellar biosynthetic protein [K02401]
- BAPAT_1591: Flagellar basal-body rod protein [K02387]
- BAPAT_1592: flagellar basal-body rod protein FlgC [K02388]
- BAPAT_1603: Flagellar hook assembly protein family protein [K02389]
- BAPAT_1604: Flagellar hook protein FlgE [K02390]
- BAPAT_1636: Flagellar basal-body rod protein flgG [K02392]
- BAPAT_1585: Flagellar hook-associated protein 1 [K02396]
- BAPAT_1586: Flagellin, N-terminus [K02397]
- BAPAT_1622: Flagellin [K02406]
- BAPAT_1588: Flagellar hook-associated FliD [K02407]
- BAPAT_1589: Flagellar protein FliS [K02422]
- BAPAT_1572: Chemotaxis protein, MotA [K02556]
- BAPAT_4558: Chemotaxis protein, MotA [K02556]
- BAPAT_1573: Chemotaxis protein MotB [K02557]
- BAPAT_4556: Chemotaxis protein, MotB [K02557]
- BAPAT_0822: amino acid ABC transporter substrate-binding protein [K02424]
- BAPAT_4333: RpoD family RNA polymerase sigma-70 subunit [K03086]
- BAPAT_5150: RNA polymerase sigma-54 factor [K03092]
